Transport, periplasmatic in Pseudomonas stutzeri 28a24
Subsystem of AGORA2 Pseudomonas stutzeri 28a24, a genome-scale metabolic model of Pseudomonas stutzeri 28a24, version 2.01. It holds 258 reactions.
Reactions are grouped by the subsystem they have in other AGORA2 strains.

1. meso-2,6-Diaminoheptanedioate diffusion extracellular to periplasm
   meso-2,6-Diaminoheptanedioate [extracellular] <=> meso-2,6-Diaminoheptanedioate [periplasm]

2. meso-2,6-Diaminoheptanedioate transport via proton symport, reversible, periplasmatic
   meso-2,6-Diaminoheptanedioate [periplasm] + H+ [periplasm] <=> meso-2,6-Diaminoheptanedioate [cytoplasm] + H+ [cytoplasm]

3. 2-Hydroxyphenylacetate diffusion extracellular to periplasm
   2-Hydroxyphenylacetate [extracellular] <=> 2-Hydroxyphenylacetate [periplasm]

4. 2-Hydroxyphenylacetate transport in via proton symport reversible, periplasmatic
   2-Hydroxyphenylacetate [periplasm] + H+ [periplasm] <=> 2-Hydroxyphenylacetate [cytoplasm] + H+ [cytoplasm]

5. acetoacetate diffusion extracellular to periplasm
   Acetoacetate [extracellular] <=> Acetoacetate [periplasm]

6. Acetoacetate Transport via Proton Symport, periplasmatic
   Acetoacetate [periplasm] + H+ [periplasm] <=> Acetoacetate [cytoplasm] + H+ [cytoplasm]

7. N-acetyl-D-glucosamine diffusion extracellular to periplasm
   N-acetyl-D-glucosamine [extracellular] <=> N-acetyl-D-glucosamine [periplasm]

8. N-Acetyl-D-glucosamine transport via PEP:Pyr PTS, periplasmatic
   N-acetyl-D-glucosamine [periplasm] + Phosphoenolpyruvate [cytoplasm] => N-acetyl-D-glucosamine 6-phosphate(2-) [cytoplasm] + Pyruvate [cytoplasm]

9. Transport of Pyruvate Reversible via Proton Symport, periplasmatic
   H+ [periplasm] + Pyruvate [periplasm] <=> H+ [cytoplasm] + Pyruvate [cytoplasm]

10. acetate diffusion extracellular to periplasm
   Acetate [extracellular] <=> Acetate [periplasm]

11. acetate transporter, periplasmatic
   Acetate [periplasm] <=> Acetate [cytoplasm]

12. Adenine diffusion extracellular to periplasm
   Adenine [extracellular] <=> Adenine [periplasm]

13. Adenosylcobalamin diffusion extracellular to periplasm
   Adenosylcobalamin [extracellular] <=> Adenosylcobalamin [periplasm]

14. Adenosylcobalamin transport via ABC system, periplasmatic
   Adenosylcobalamin [periplasm] + ATP [cytoplasm] + H2O [cytoplasm] => Adenosylcobalamin [cytoplasm] + ADP [cytoplasm] + H+ [cytoplasm] + phosphate [cytoplasm]

15. 2-Oxoglutarate diffusion extracellular to periplasm
   2-Oxoglutarate [extracellular] <=> 2-Oxoglutarate [periplasm]

16. 2-oxoglutarate reversible transport via symport, periplasmatic
   2-Oxoglutarate [periplasm] + H+ [periplasm] <=> 2-Oxoglutarate [cytoplasm] + H+ [cytoplasm]

17. L-alanyl-L-aspartate diffusion extracellular to periplasm
   L-alanyl-L-aspartate [extracellular] <=> L-alanyl-L-aspartate [periplasm]

18. L-alanyl-L-aspartate transport via ABC system, periplasmatic
   L-alanyl-L-aspartate [periplasm] + ATP [cytoplasm] + H2O [cytoplasm] => ADP [cytoplasm] + L-alanyl-L-aspartate [cytoplasm] + H+ [cytoplasm] + phosphate [cytoplasm]

19. L-alanyl-L-glutamine diffusion extracellular to periplasm
   L-alanyl-L-glutamine [extracellular] <=> L-alanyl-L-glutamine [periplasm]

20. L-alanyl-L-glutamine transport via ABC system, periplasmatic
   L-alanyl-L-glutamine [periplasm] + ATP [cytoplasm] + H2O [cytoplasm] => ADP [cytoplasm] + L-alanyl-L-glutamine [cytoplasm] + H+ [cytoplasm] + phosphate [cytoplasm]

21. L-alanyl-L-glutamate diffusion extracellular to periplasm
   L-alanyl-L-glutamate [extracellular] <=> L-alanyl-L-glutamate [periplasm]

22. L-alanyl-L-glutamate transport via ABC system, periplasmatic
   L-alanyl-L-glutamate [periplasm] + ATP [cytoplasm] + H2O [cytoplasm] => ADP [cytoplasm] + L-alanyl-L-glutamate [cytoplasm] + H+ [cytoplasm] + phosphate [cytoplasm]

23. L-alanylglycine diffusion extracellular to periplasm
   L-alanylglycine [extracellular] <=> L-alanylglycine [periplasm]

24. L-alanylglycine transport via ABC system, periplasmatic
   L-alanylglycine [periplasm] + ATP [cytoplasm] + H2O [cytoplasm] => ADP [cytoplasm] + L-alanylglycine [cytoplasm] + H+ [cytoplasm] + phosphate [cytoplasm]

25. L-alanyl-L-histidine diffusion extracellular to periplasm
   L-alanyl-L-histidine [extracellular] <=> L-alanyl-L-histidine [periplasm]

26. L-alanyl-L-histidine transport via ABC system, periplasmatic
   L-alanyl-L-histidine [periplasm] + ATP [cytoplasm] + H2O [cytoplasm] => ADP [cytoplasm] + L-alanyl-L-histidine [cytoplasm] + H+ [cytoplasm] + phosphate [cytoplasm]

27. L-alanyl-L-leucine diffusion extracellular to periplasm
   L-alanyl-L-leucine [extracellular] <=> L-alanyl-L-leucine [periplasm]

28. L-alanyl-L-leucine transport via ABC system, periplasmatic
   L-alanyl-L-leucine [periplasm] + ATP [cytoplasm] + H2O [cytoplasm] => ADP [cytoplasm] + L-alanyl-L-leucine [cytoplasm] + H+ [cytoplasm] + phosphate [cytoplasm]

29. L-alanyl-L-threonine diffusion extracellular to periplasm
   L-alanyl-L-threonine [extracellular] <=> L-alanyl-L-threonine [periplasm]

30. L-alanyl-L-threonine transport via ABC system, periplasmatic
   L-alanyl-L-threonine [periplasm] + ATP [cytoplasm] + H2O [cytoplasm] => ADP [cytoplasm] + L-alanyl-L-threonine [cytoplasm] + H+ [cytoplasm] + phosphate [cytoplasm]

31. L-alanine diffusion extracellular to periplasm
   L-alanine [extracellular] <=> L-alanine [periplasm]

32. L-Alanine Reversible Transport via Proton Symport, periplasmatic
   L-alanine [periplasm] + H+ [periplasm] <=> L-alanine [cytoplasm] + H+ [cytoplasm]

33. Arbutin diffusion extracellular to periplasm
   Arbutin [extracellular] <=> Arbutin [periplasm]

34. arbutin transport via PEP:Pyr PTS, periplasmatic
   Arbutin [periplasm] + Phosphoenolpyruvate [cytoplasm] => Arbutin 6-phosphate [cytoplasm] + Pyruvate [cytoplasm]

35. L-arginine diffusion extracellular to periplasm
   L-arginine [extracellular] <=> L-arginine [periplasm]

36. L-arginine transport via ABC system, periplasmatic, EC 3.6.3.21
   L-arginine [periplasm] + ATP [cytoplasm] + H2O [cytoplasm] => ADP [cytoplasm] + L-arginine [cytoplasm] + H+ [cytoplasm] + phosphate [cytoplasm]

37. Y+Lat2 Utilized Transport, periplasmatic
   L-arginine [periplasm] + Ornithine [cytoplasm] <=> L-arginine [cytoplasm] + Ornithine [periplasm]

38. Ornithine diffusion extracellular to periplasm
   Ornithine [extracellular] <=> Ornithine [periplasm]

39. L-aspartate diffusion extracellular to periplasm
   L-aspartate [extracellular] <=> L-aspartate [periplasm]

40. L-aspartate transport via ABC system, periplasmatic, EC 3.6.3.21
   L-aspartate [periplasm] + ATP [cytoplasm] + H2O [cytoplasm] => ADP [cytoplasm] + L-aspartate [cytoplasm] + H+ [cytoplasm] + phosphate [cytoplasm]

41. butyrate diffusion extracellular to periplasm
   Butyrate [extracellular] <=> Butyrate [periplasm]

42. Butyrate transport via proton symport, periplasmatic
   Butyrate [periplasm] + H+ [periplasm] => Butyrate [cytoplasm] + H+ [cytoplasm]

43. Benzamide transport via proton symport, periplasm
   Benzamide [periplasm] + H+ [periplasm] <=> Benzamide [cytoplasm] + H+ [cytoplasm]

44. beta-glucuronidase reaction product export Benzoate, periplasmatic
   benzoate [cytoplasm] => benzoate [periplasm]

45. benzoate diffusion extracellular to periplasm
   benzoate [extracellular] <=> benzoate [periplasm]

46. calcium(2+) diffusion extracellular to periplasm, EC 3.6.3.8
   calcium(2+) [extracellular] <=> calcium(2+) [periplasm]

47. Calcium transport via proton antiport, irreversible, periplasmatic
   calcium(2+) [periplasm] + H+ [cytoplasm] => calcium(2+) [cytoplasm] + H+ [periplasm]

48. Cob(I)alamin diffusion extracellular to periplasm
   Cob(I)alamin [extracellular] <=> Cob(I)alamin [periplasm]

49. Cob(1)alamin transport via ABC system, periplasmatic, EC 3.6.3.33
   ATP [cytoplasm] + Cob(I)alamin [periplasm] + H2O [cytoplasm] => ADP [cytoplasm] + Cob(I)alamin [cytoplasm] + H+ [cytoplasm] + phosphate [cytoplasm]

50. Cob(II)alamin diffusion extracellular to periplasm
   Cob(II)alamin [extracellular] <=> Cob(II)alamin [periplasm]

51. Cob(II)alamin transport via ABC system, periplasmatic
   ATP [cytoplasm] + Cob(II)alamin [periplasm] + H2O [cytoplasm] => ADP [cytoplasm] + Cob(II)alamin [cytoplasm] + H+ [cytoplasm] + phosphate [cytoplasm]

52. cadmium transport out via ABC system, periplasmatic
   ATP [cytoplasm] + Cadmium [cytoplasm] + H2O [cytoplasm] => ADP [cytoplasm] + Cadmium [periplasm] + H+ [cytoplasm] + phosphate [cytoplasm]

53. cadmium transport out via antiport, reversible, periplasmatic
   Cadmium [cytoplasm] + H+ [periplasm] + potassium [periplasm] <=> Cadmium [periplasm] + H+ [cytoplasm] + potassium [cytoplasm]

54. Cadmium diffusion extracellular to periplasm
   Cadmium [extracellular] <=> Cadmium [periplasm]

55. potassium transport via uniport reversible (facilitated diffusion), periplasmatic
   potassium [periplasm] <=> potassium [cytoplasm]

56. potassium proton antiporter irreversible, periplasmatic
   H+ [periplasm] + potassium [cytoplasm] => H+ [cytoplasm] + potassium [periplasm]

57. potassium diffusion extracellular to periplasm
   potassium [extracellular] <=> potassium [periplasm]

58. ZN2t4, periplasmatic
   H+ [periplasm] + potassium [periplasm] + Zinc [cytoplasm] <=> H+ [cytoplasm] + potassium [cytoplasm] + Zinc [periplasm]

59. Zinc diffusion extracellular to periplasm
   Zinc [extracellular] <=> Zinc [periplasm]

60. zinc transport via ABC system, periplasmatic, EC 3.6.3.5
   ATP [cytoplasm] + H2O [cytoplasm] + Zinc [periplasm] => ADP [cytoplasm] + H+ [cytoplasm] + phosphate [cytoplasm] + Zinc [cytoplasm]

61. L-cysteinylglycine diffusion extracellular to periplasm
   L-cysteinylglycine [extracellular] <=> L-cysteinylglycine [periplasm]

62. L-cysteinylglycine transport via ABC system, periplasmatic
   ATP [cytoplasm] + L-cysteinylglycine [periplasm] + H2O [cytoplasm] => ADP [cytoplasm] + L-cysteinylglycine [cytoplasm] + H+ [cytoplasm] + phosphate [cytoplasm]

63. Choline diffusion extracellular to periplasm
   Choline [extracellular] <=> Choline [periplasm]

64. choline transport via proton symport, reversible, periplasmatic
   Choline [periplasm] + H+ [periplasm] <=> Choline [cytoplasm] + H+ [cytoplasm]

65. Citrate diffusion extracellular to periplasm
   Citrate [extracellular] <=> Citrate [periplasm]

66. citrate transport in via proton symport, periplasmatic
   Citrate [periplasm] + H+ [periplasm] => Citrate [cytoplasm] + H+ [cytoplasm]

67. Chloride diffusion extracellular to periplasm
   Chloride [extracellular] <=> Chloride [periplasm]

68. Major Facilitator(MFS) TCDB:2.A.1.14.6, periplasmatic
   Chloride [periplasm] <=> Chloride [cytoplasm]

69. carbon dioxide diffusion extracellular to periplasm
   CO2 [extracellular] <=> CO2 [periplasm]

70. CO2 Transporter via Diffusion, periplasmatic
   CO2 [periplasm] <=> CO2 [cytoplasm]

71. Co2+ diffusion extracellular to periplasm
   Co2+ [extracellular] <=> Co2+ [periplasm]

72. cobalt transport in/out via permease (no H+), periplasmatic
   Co2+ [cytoplasm] <=> Co2+ [periplasm]

73. cytosine diffusion extracellular to periplasm
   cytosine [extracellular] <=> cytosine [periplasm]

74. cytosine transport in via proton symport, periplasmatic
   cytosine [periplasm] + H+ [periplasm] => cytosine [cytoplasm] + H+ [cytoplasm]

75. Cu2+ diffusion extracellular to periplasm
   Cu2+ [extracellular] <=> Cu2+ [periplasm]

76. Copper transport via ABC system, periplasmatic
   ATP [cytoplasm] + Cu2+ [periplasm] + H2O [cytoplasm] => ADP [cytoplasm] + Cu2+ [cytoplasm] + H+ [cytoplasm] + phosphate [cytoplasm]

77. Copper export via ATPase, periplasmatic
   ATP [cytoplasm] + Cu2+ [cytoplasm] + H2O [cytoplasm] => ADP [cytoplasm] + Cu2+ [periplasm] + H+ [cytoplasm] + phosphate [cytoplasm]

78. 3-(2,3-Dihydroxyphenyl)propanoate diffusion extracellular to periplasm
   3-(2,3-Dihydroxyphenyl)propanoate [extracellular] <=> 3-(2,3-Dihydroxyphenyl)propanoate [periplasm]

79. 3-(2,3-Dihydroxyphenyl)propanoate transport in via proton symport reversible, periplasmatic
   3-(2,3-Dihydroxyphenyl)propanoate [periplasm] + H+ [periplasm] <=> 3-(2,3-Dihydroxyphenyl)propanoate [cytoplasm] + H+ [cytoplasm]

80. 2-deoxy-D-ribose diffusion extracellular to periplasm
   2-deoxy-D-ribose [extracellular] <=> 2-deoxy-D-ribose [periplasm]

81. Deoxyribose transport via ABC system, periplasmatic
   ATP [cytoplasm] + 2-deoxy-D-ribose [periplasm] + H2O [cytoplasm] => ADP [cytoplasm] + 2-deoxy-D-ribose [cytoplasm] + H+ [cytoplasm] + phosphate [cytoplasm]

82. etha[c] diffusion extracellular to periplasm
   Ethanolamine [extracellular] <=> Ethanolamine [periplasm]

83. Ethanolamine transport in via proton symport, periplasmatic
   Ethanolamine [periplasm] + H+ [periplasm] => Ethanolamine [cytoplasm] + H+ [cytoplasm]

84. Fe2+ diffusion extracellular to periplasm
   Fe2+ [extracellular] <=> Fe2+ [periplasm]

85. iron (II) transport via ABC system, periplasmatic
   ATP [cytoplasm] + Fe2+ [periplasm] + H2O [cytoplasm] => ADP [cytoplasm] + Fe2+ [cytoplasm] + H+ [cytoplasm] + phosphate [cytoplasm]

86. Fe3+ diffusion extracellular to periplasm
   Fe3+ [extracellular] <=> Fe3+ [periplasm]

87. iron (III) transport via ABC system, periplasmatic, EC 3.6.3.30
   ATP [cytoplasm] + Fe3+ [periplasm] + H2O [cytoplasm] => ADP [cytoplasm] + Fe3+ [cytoplasm] + H+ [cytoplasm] + phosphate [cytoplasm]

88. Ferrichrome diffusion extracellular to periplasm
   Ferrichrome [extracellular] <=> Ferrichrome [periplasm]

89. Ferrichrome transport via ABC module, periplasmatic, EC 3.6.3.34
   ATP [cytoplasm] + Ferrichrome [periplasm] + H2O [cytoplasm] => ADP [cytoplasm] + Ferrichrome [cytoplasm] + H+ [cytoplasm] + phosphate [cytoplasm]

90. D-Fructose diffusion extracellular to periplasm
   D-Fructose [extracellular] <=> D-Fructose [periplasm]

91. D-fructose transport via PEP:Pyr PTS, periplasmatic
   D-Fructose [periplasm] + Phosphoenolpyruvate [cytoplasm] => D-Fructose 1-phosphate [cytoplasm] + Pyruvate [cytoplasm]

92. Fumarate diffusion extracellular to periplasm
   Fumarate [extracellular] <=> Fumarate [periplasm]

93. fumarate reversible transport via symport, periplasmatic
   Fumarate [periplasm] + H+ [periplasm] <=> Fumarate [cytoplasm] + H+ [cytoplasm]

94. galactitol diffusion extracellular to periplasm
   galactitol [extracellular] <=> galactitol [periplasm]

95. Galactitol transport via PEP:Pyr PTS, periplasmatic
   galactitol [periplasm] + Phosphoenolpyruvate [cytoplasm] => Galactitol 1-phosphate [cytoplasm] + Pyruvate [cytoplasm]

96. D-Glucosamine diffusion extracellular to periplasm
   D-Glucosamine [extracellular] <=> D-Glucosamine [periplasm]

97. D-glucosamine transport via PEP:Pyr PTS, periplasmatic
   D-Glucosamine [periplasm] + Phosphoenolpyruvate [cytoplasm] => D-Glucosamine 6-phosphate [cytoplasm] + Pyruvate [cytoplasm]

98. D-gluconate diffusion extracellular to periplasm
   D-gluconate [extracellular] <=> D-gluconate [periplasm]

99. D-glucose diffusion extracellular to periplasm
   D-glucose [extracellular] <=> D-glucose [periplasm]

100. D-glucose transport via ABC system, periplasmatic, EC 3.6.3.17
   ATP [cytoplasm] + D-glucose [periplasm] + H2O [cytoplasm] => ADP [cytoplasm] + D-glucose [cytoplasm] + H+ [cytoplasm] + phosphate [cytoplasm]

101. D-glucose transport via PEP:Pyr PTS, periplasmatic
   D-glucose [periplasm] + Phosphoenolpyruvate [cytoplasm] => D-Glucose 6-phosphate [cytoplasm] + Pyruvate [cytoplasm]

102. L-glutamate diffusion extracellular to periplasm
   L-glutamate [extracellular] <=> L-glutamate [periplasm]

103. L-glutamate transport via ABC system, periplasmatic, EC 3.6.3.21
   ATP [cytoplasm] + L-glutamate [periplasm] + H2O [cytoplasm] => ADP [cytoplasm] + L-glutamate [cytoplasm] + H+ [cytoplasm] + phosphate [cytoplasm]

104. L-glutamate transport via proton symport, reversible, periplasmatic
   L-glutamate [periplasm] + H+ [periplasm] <=> L-glutamate [cytoplasm] + H+ [cytoplasm]

105. Glycyl-L-asparagine diffusion extracellular to periplasm
   Glycyl-L-asparagine [extracellular] <=> Glycyl-L-asparagine [periplasm]

106. Glycyl-L-asparagine transport via ABC system, periplasmatic
   ATP [cytoplasm] + Glycyl-L-asparagine [periplasm] + H2O [cytoplasm] => ADP [cytoplasm] + Glycyl-L-asparagine [cytoplasm] + H+ [cytoplasm] + phosphate [cytoplasm]

107. Glycyl-L-aspartate diffusion extracellular to periplasm
   Glycyl-L-aspartate [extracellular] <=> Glycyl-L-aspartate [periplasm]

108. Glycyl-L-aspartate transport via ABC system, periplasmatic
   ATP [cytoplasm] + Glycyl-L-aspartate [periplasm] + H2O [cytoplasm] => ADP [cytoplasm] + Glycyl-L-aspartate [cytoplasm] + H+ [cytoplasm] + phosphate [cytoplasm]

109. glycine betaine diffusion extracellular to periplasm
   glycine betaine [extracellular] <=> glycine betaine [periplasm]

110. Glycine betaine transport via ABC system, periplasmatic
   ATP [cytoplasm] + glycine betaine [periplasm] + H2O [cytoplasm] => ADP [cytoplasm] + glycine betaine [cytoplasm] + H+ [cytoplasm] + phosphate [cytoplasm]

111. Glycerol 3-phosphate diffusion extracellular to periplasm
   Glycerol 3-phosphate [extracellular] <=> Glycerol 3-phosphate [periplasm]

112. sn-Glycerol 3-phosphate transport via ABC system, periplasmatic, EC 3.6.3.20
   ATP [cytoplasm] + Glycerol 3-phosphate [periplasm] + H2O [cytoplasm] => ADP [cytoplasm] + Glycerol 3-phosphate [cytoplasm] + H+ [cytoplasm] + phosphate [cytoplasm]

113. Gly-Cys diffusion extracellular to periplasm
   Gly-Cys [extracellular] <=> Gly-Cys [periplasm]

114. Gly-Cys ABC transporter, periplasmatic
   ATP [cytoplasm] + Gly-Cys [periplasm] + H2O [cytoplasm] => ADP [cytoplasm] + Gly-Cys [cytoplasm] + H+ [cytoplasm] + phosphate [cytoplasm]

115. Glycerol diffusion extracellular to periplasm
   Glycerol [extracellular] <=> Glycerol [periplasm]

116. Glycerol Transport via Channel, periplasmatic
   Glycerol [cytoplasm] <=> Glycerol [periplasm]

117. Glycyl-L-glutamine diffusion extracellular to periplasm
   Glycyl-L-glutamine [extracellular] <=> Glycyl-L-glutamine [periplasm]

118. Glycyl-L-glutamine transport via ABC system, periplasmatic
   ATP [cytoplasm] + Glycyl-L-glutamine [periplasm] + H2O [cytoplasm] => ADP [cytoplasm] + Glycyl-L-glutamine [cytoplasm] + H+ [cytoplasm] + phosphate [cytoplasm]

119. Glycyl-L-glutamate diffusion extracellular to periplasm
   Glycyl-L-glutamate [extracellular] <=> Glycyl-L-glutamate [periplasm]

120. Glycyl-L-glutamate transport via ABC system, periplasmatic
   ATP [cytoplasm] + Glycyl-L-glutamate [periplasm] + H2O [cytoplasm] => ADP [cytoplasm] + Glycyl-L-glutamate [cytoplasm] + H+ [cytoplasm] + phosphate [cytoplasm]

121. Glycylleucine diffusion extracellular to periplasm
   Glycylleucine [extracellular] <=> Glycylleucine [periplasm]

122. Transport of Glycylleucine by the Apical Pept1 Amino Acid Transporters, periplasmatic
   Glycylleucine [periplasm] + H+ [periplasm] => Glycylleucine [cytoplasm] + H+ [cytoplasm]

123. Glycyl-L-methionine diffusion extracellular to periplasm
   Glycyl-L-methionine [extracellular] <=> Glycyl-L-methionine [periplasm]

124. Glycyl-L-methionine transport via ABC system, periplasmatic
   ATP [cytoplasm] + Glycyl-L-methionine [periplasm] + H2O [cytoplasm] => ADP [cytoplasm] + Glycyl-L-methionine [cytoplasm] + H+ [cytoplasm] + phosphate [cytoplasm]

125. Glycylphenylalanine diffusion extracellular to periplasm
   Glycylphenylalanine [extracellular] <=> Glycylphenylalanine [periplasm]

126. Glycyl-L-phenylalanine transport via ABC system, periplasmatic
   ATP [cytoplasm] + Glycylphenylalanine [periplasm] + H2O [cytoplasm] => ADP [cytoplasm] + Glycylphenylalanine [cytoplasm] + H+ [cytoplasm] + phosphate [cytoplasm]

127. Glycylproline diffusion extracellular to periplasm
   Glycylproline [extracellular] <=> Glycylproline [periplasm]

128. Glycyl-L-proline transport via ABC system, periplasmatic
   ATP [cytoplasm] + Glycylproline [periplasm] + H2O [cytoplasm] => ADP [cytoplasm] + Glycylproline [cytoplasm] + H+ [cytoplasm] + phosphate [cytoplasm]

129. Glycyl-L-tyrosine diffusion extracellular to periplasm
   Glycyl-L-tyrosine [extracellular] <=> Glycyl-L-tyrosine [periplasm]

130. Glycyl-L-tyrosine transport via ABC system, periplasmatic
   ATP [cytoplasm] + Glycyl-L-tyrosine [periplasm] + H2O [cytoplasm] => ADP [cytoplasm] + Glycyl-L-tyrosine [cytoplasm] + H+ [cytoplasm] + phosphate [cytoplasm]

131. Water diffusion extracellular to periplasm
   H2O [extracellular] <=> H2O [periplasm]

132. H2O Transport via Diffusion, periplasmatic
   H2O [periplasm] <=> H2O [cytoplasm]

133. Hexadecanoate (n-C16:0) diffusion extracellular to periplasm
   Hexadecanoate (n-C16:0) [extracellular] <=> Hexadecanoate (n-C16:0) [periplasm]

134. Hexadecanoate transport via proton symport, periplasmatic
   H+ [periplasm] + Hexadecanoate (n-C16:0) [periplasm] => H+ [cytoplasm] + Hexadecanoate (n-C16:0) [cytoplasm]

135. Mercury (Hg+2) ABC transporter, periplasmatic
   ATP [cytoplasm] + H2O [cytoplasm] + Hg2+ [cytoplasm] => ADP [cytoplasm] + H+ [cytoplasm] + Hg2+ [periplasm] + phosphate [cytoplasm]

136. Hg2+ diffusion extracellular to periplasm
   Hg2+ [extracellular] <=> Hg2+ [periplasm]

137. L-histidine diffusion extracellular to periplasm
   L-histidine [extracellular] <=> L-histidine [periplasm]

138. L-histidine transport via ABC system, periplasmatic, EC 3.6.3.21
   ATP [cytoplasm] + H2O [cytoplasm] + L-histidine [periplasm] => ADP [cytoplasm] + H+ [cytoplasm] + L-histidine [cytoplasm] + phosphate [cytoplasm]

139. Hypoxanthine diffusion extracellular to periplasm
   Hypoxanthine [extracellular] <=> Hypoxanthine [periplasm]

140. Hypoxanthine Transport, periplasmatic
   Hypoxanthine [periplasm] <=> Hypoxanthine [cytoplasm]

141. proton diffusion extracellular to periplasm
   H+ [extracellular] <=> H+ [periplasm]

142. L-isoleucine diffusion extracellular to periplasm
   L-isoleucine [extracellular] <=> L-isoleucine [periplasm]

143. L-isoleucine transport via ABC system, periplasmatic
   ATP [cytoplasm] + H2O [cytoplasm] + L-isoleucine [periplasm] => ADP [cytoplasm] + H+ [cytoplasm] + L-isoleucine [cytoplasm] + phosphate [cytoplasm]

144. L-isoleucine reversible transport via proton symport, periplasmatic
   H+ [periplasm] + L-isoleucine [periplasm] <=> H+ [cytoplasm] + L-isoleucine [cytoplasm]

145. D-lactate diffusion extracellular to periplasm
   D-lactate [extracellular] <=> D-lactate [periplasm]

146. D-Lactate Transport via Proton Symport, periplasmatic
   H+ [periplasm] + D-lactate [periplasm] <=> H+ [cytoplasm] + D-lactate [cytoplasm]

147. L-lactate diffusion extracellular to periplasm
   L-lactate [extracellular] <=> L-lactate [periplasm]

148. L-Lactate Reversible Transport via Proton Symport, periplasmatic
   H+ [periplasm] + L-lactate [periplasm] <=> H+ [cytoplasm] + L-lactate [cytoplasm]

149. L-leucine diffusion extracellular to periplasm
   L-leucine [extracellular] <=> L-leucine [periplasm]

150. L-leucine transport via ABC system, periplasmatic
   ATP [cytoplasm] + H2O [cytoplasm] + L-leucine [periplasm] => ADP [cytoplasm] + H+ [cytoplasm] + L-leucine [cytoplasm] + phosphate [cytoplasm]

151. L-leucine reversible transport via proton symport, periplasmatic
   H+ [periplasm] + L-leucine [periplasm] <=> H+ [cytoplasm] + L-leucine [cytoplasm]

152. L-lysine diffusion extracellular to periplasm
   L-lysine [extracellular] <=> L-lysine [periplasm]

153. L-lysine transport out via proton antiport reversible, periplasmatic
   H+ [periplasm] + L-lysine [cytoplasm] <=> H+ [cytoplasm] + L-lysine [periplasm]

154. Maltohexaose diffusion extracellular to periplasm
   Maltohexaose [extracellular] <=> Maltohexaose [periplasm]

155. maltohexaose transport via ABC system, periplasmatic
   ATP [cytoplasm] + H2O [cytoplasm] + Maltohexaose [periplasm] => ADP [cytoplasm] + H+ [cytoplasm] + Maltohexaose [cytoplasm] + phosphate [cytoplasm]

156. maltotriose diffusion extracellular to periplasm
   maltotriose [extracellular] <=> maltotriose [periplasm]

157. Maltotriose transport via ABC system, periplasmatic, EC 3.6.3
   ATP [cytoplasm] + H2O [cytoplasm] + maltotriose [periplasm] => ADP [cytoplasm] + H+ [cytoplasm] + maltotriose [cytoplasm] + phosphate [cytoplasm]

158. Maltose diffusion extracellular to periplasm
   Maltose [extracellular] <=> Maltose [periplasm]

159. maltose transport via ABC system, periplasmatic, EC 3.6.3.19
   ATP [cytoplasm] + H2O [cytoplasm] + Maltose [periplasm] => ADP [cytoplasm] + H+ [cytoplasm] + Maltose [cytoplasm] + phosphate [cytoplasm]

160. maltose transport via PEP:Pyr PTS, periplasmatic
   Maltose [periplasm] + Phosphoenolpyruvate [cytoplasm] => Maltose 6-phosphate [cytoplasm] + Pyruvate [cytoplasm]

161. (S)-malate(2-) diffusion extracellular to periplasm
   L-malate [extracellular] <=> L-malate [periplasm]

162. L-malate reversible transport via proton symport, periplasmatic
   H+ [periplasm] + L-malate [periplasm] <=> H+ [cytoplasm] + L-malate [cytoplasm]

163. D-Mannose diffusion extracellular to periplasm
   D-Mannose [extracellular] <=> D-Mannose [periplasm]

164. D-mannose transport via PEP:Pyr PTS, periplasmatic
   D-Mannose [periplasm] + Phosphoenolpyruvate [cytoplasm] => D-Mannose 6-phosphate [cytoplasm] + Pyruvate [cytoplasm]

165. L-methionyl-L-alanine diffusion extracellular to periplasm
   L-methionyl-L-alanine [extracellular] <=> L-methionyl-L-alanine [periplasm]

166. L-methionyl-L-alanine transport via ABC system, periplasmatic
   ATP [cytoplasm] + H2O [cytoplasm] + L-methionyl-L-alanine [periplasm] => ADP [cytoplasm] + H+ [cytoplasm] + L-methionyl-L-alanine [cytoplasm] + phosphate [cytoplasm]

167. L-methionine-R-sulfoxide diffusion extracellular to periplasm
   L-methionine-R-sulfoxide [extracellular] <=> L-methionine-R-sulfoxide [periplasm]

168. L-methionine R-oxide transport via ABC system, periplasmatic
   ATP [cytoplasm] + H2O [cytoplasm] + L-methionine-R-sulfoxide [periplasm] => ADP [cytoplasm] + H+ [cytoplasm] + L-methionine-R-sulfoxide [cytoplasm] + phosphate [cytoplasm]

169. L-Methionine Sulfoxide diffusion extracellular to periplasm
   L-Methionine Sulfoxide [extracellular] <=> L-Methionine Sulfoxide [periplasm]

170. L-methionine S-oxide transport via ABC system, periplasmatic
   ATP [cytoplasm] + H2O [cytoplasm] + L-Methionine Sulfoxide [periplasm] => ADP [cytoplasm] + H+ [cytoplasm] + L-Methionine Sulfoxide [cytoplasm] + phosphate [cytoplasm]

171. D-Methionine diffusion extracellular to periplasm
   D-Methionine [extracellular] <=> D-Methionine [periplasm]

172. D-methionine transport via ABC system, periplasmatic
   ATP [cytoplasm] + H2O [cytoplasm] + D-Methionine [periplasm] => ADP [cytoplasm] + H+ [cytoplasm] + D-Methionine [cytoplasm] + phosphate [cytoplasm]

173. L-methionine diffusion extracellular to periplasm
   L-methionine [extracellular] <=> L-methionine [periplasm]

174. L-methionine transport via ABC system, periplasmatic
   ATP [cytoplasm] + H2O [cytoplasm] + L-methionine [periplasm] => ADP [cytoplasm] + H+ [cytoplasm] + L-methionine [cytoplasm] + phosphate [cytoplasm]

175. magnesium diffusion extracellular to periplasm
   magnesium [extracellular] <=> magnesium [periplasm]

176. magnesium transport via ABC system, periplasmatic
   ATP [cytoplasm] + H2O [cytoplasm] + magnesium [periplasm] => ADP [cytoplasm] + H+ [cytoplasm] + magnesium [cytoplasm] + phosphate [cytoplasm]

177. magnesium transport in/out via permease (no H+), periplasmatic
   magnesium [cytoplasm] <=> magnesium [periplasm]

178. Mn2+ diffusion extracellular to periplasm
   Mn2+ [extracellular] <=> Mn2+ [periplasm]

179. manganese transport in via proton symport, periplasmatic
   H+ [periplasm] + Mn2+ [periplasm] => H+ [cytoplasm] + Mn2+ [cytoplasm]

180. D-Mannitol diffusion extracellular to periplasm
   D-Mannitol [extracellular] <=> D-Mannitol [periplasm]

181. mannitol transport via PEP:Pyr PTS, periplasmatic
   D-Mannitol [periplasm] + Phosphoenolpyruvate [cytoplasm] => D-Mannitol 1-phosphate [cytoplasm] + Pyruvate [cytoplasm]

182. Menaquinone 7 diffusion extracellular to periplasm
   Menaquinone 7 [extracellular] <=> Menaquinone 7 [periplasm]

183. Menaquinone secretion (menaquinone 7), periplasmatic
   Menaquinone 7 [periplasm] => Menaquinone 7 [cytoplasm]

184. Sodium diffusion extracellular to periplasm
   Sodium [extracellular] <=> Sodium [periplasm]

185. Sodium Proton Antiporter (H:Na Is 1:1), periplasmatic
   H+ [periplasm] + Sodium [cytoplasm] <=> H+ [cytoplasm] + Sodium [periplasm]

186. Transport of Ammonium ion, periplasmatic
   Ammonium [periplasm] <=> Ammonium [cytoplasm]

187. Ammonium diffusion extracellular to periplasm
   Ammonium [extracellular] <=> Ammonium [periplasm]

188. NMN diffusion extracellular to periplasm
   NMN [extracellular] <=> NMN [periplasm]

189. NMN permease, periplasmatic
   NMN [periplasm] => NMN [cytoplasm]

190. Nitrite diffusion extracellular to periplasm
   Nitrite [extracellular] <=> Nitrite [periplasm]

191. nitrite transport in via proton symport, reversible, periplasmatic
   H+ [periplasm] + Nitrite [periplasm] <=> H+ [cytoplasm] + Nitrite [cytoplasm]

192. Nitrate diffusion extracellular to periplasm
   Nitrate [extracellular] <=> Nitrate [periplasm]

193. nitrate transport in via proton symport, periplasmatic
   H+ [periplasm] + Nitrate [periplasm] => H+ [cytoplasm] + Nitrate [cytoplasm]

194. O2 transport in via diffusion, periplasmatic
   O2 [periplasm] => O2 [cytoplasm]

195. O2 diffusion extracellular to periplasm
   O2 [extracellular] <=> O2 [periplasm]

196. octadecanoate (n-C18:0) diffusion extracellular to periplasm
   octadecanoate (n-C18:0) [extracellular] <=> octadecanoate (n-C18:0) [periplasm]

197. Octadecanoate transport via proton symport, periplasmatic
   H+ [periplasm] + octadecanoate (n-C18:0) [periplasm] => H+ [cytoplasm] + octadecanoate (n-C18:0) [cytoplasm]

198. Oxalate secretion by diffusion, periplasmatic
   oxalate(2-) [cytoplasm] => oxalate(2-) [periplasm]

199. oxalate(2-) diffusion extracellular to periplasm
   oxalate(2-) [extracellular] <=> oxalate(2-) [periplasm]

200. Lead diffusion extracellular to periplasm
   Lead [extracellular] <=> Lead [periplasm]

201. Lead (Pb+2) ABC transporter, periplasmatic
   ATP [cytoplasm] + H2O [cytoplasm] + Lead [cytoplasm] => ADP [cytoplasm] + H+ [cytoplasm] + Lead [periplasm] + phosphate [cytoplasm]

202. Protoheme diffusion extracellular to periplasm
   Protoheme [extracellular] <=> Protoheme [periplasm]

203. Heme transport via ABC system, periplasmatic
   ATP [cytoplasm] + H2O [cytoplasm] + Protoheme [periplasm] => ADP [cytoplasm] + H+ [cytoplasm] + Protoheme [cytoplasm] + phosphate [cytoplasm]

204. L-phenylalanine diffusion extracellular to periplasm
   L-phenylalanine [extracellular] <=> L-phenylalanine [periplasm]

205. L-phenylalanine reversible transport via proton symport, periplasmatic
   H+ [periplasm] + L-phenylalanine [periplasm] <=> H+ [cytoplasm] + L-phenylalanine [cytoplasm]

206. phosphate transport via ABC system, periplasmatic
   ATP [cytoplasm] + H2O [cytoplasm] + phosphate [periplasm] => ADP [cytoplasm] + H+ [cytoplasm] + 2 phosphate [cytoplasm]

207. PIt6b irreversible, periplasmatic
   H+ [periplasm] + phosphate [periplasm] => H+ [cytoplasm] + phosphate [cytoplasm]

208. PIt7ir, periplasmatic
   3 Sodium [periplasm] + phosphate [periplasm] => 3 Sodium [cytoplasm] + phosphate [cytoplasm]

209. hydrogenphosphate diffusion extracellular to periplasm
   phosphate [extracellular] <=> phosphate [periplasm]

210. Diphosphate export via proton symport, periplasmatic
   H+ [cytoplasm] + Diphosphate [cytoplasm] => H+ [periplasm] + Diphosphate [periplasm]

211. Diphosphate diffusion extracellular to periplasm
   Diphosphate [extracellular] <=> Diphosphate [periplasm]

212. L-proline diffusion extracellular to periplasm
   L-proline [extracellular] <=> L-proline [periplasm]

213. L-proline transport via ABC system, periplasmatic
   ATP [cytoplasm] + H2O [cytoplasm] + L-proline [periplasm] => ADP [cytoplasm] + H+ [cytoplasm] + phosphate [cytoplasm] + L-proline [cytoplasm]

214. L-Proline Reversible Transport via Proton Symport, periplasmatic
   H+ [periplasm] + L-proline [periplasm] <=> H+ [cytoplasm] + L-proline [cytoplasm]

215. Na+/Proline-L Symporter, periplasmatic
   Sodium [periplasm] + L-proline [periplasm] => Sodium [cytoplasm] + L-proline [cytoplasm]

216. Putrescine diffusion extracellular to periplasm
   Putrescine [extracellular] <=> Putrescine [periplasm]

217. Putrescine-ABC transport, periplasmatic, EC 3.6.3.31
   ATP [cytoplasm] + H2O [cytoplasm] + Putrescine [periplasm] => ADP [cytoplasm] + H+ [cytoplasm] + phosphate [cytoplasm] + Putrescine [cytoplasm]

218. pyruvate diffusion extracellular to periplasm
   Pyruvate [extracellular] <=> Pyruvate [periplasm]

219. Riboflavin diffusion extracellular to periplasm
   Riboflavin [extracellular] <=> Riboflavin [periplasm]

220. riboflavin transport in via proton symport reversible, periplasmatic
   H+ [periplasm] + Riboflavin [periplasm] <=> H+ [cytoplasm] + Riboflavin [cytoplasm]

221. D-ribose diffusion extracellular to periplasm
   D-ribose [extracellular] <=> D-ribose [periplasm]

222. D-ribose transport via ABC system, periplasmatic, EC 3.6.3.17
   ATP [cytoplasm] + H2O [cytoplasm] + D-ribose [periplasm] => ADP [cytoplasm] + H+ [cytoplasm] + phosphate [cytoplasm] + D-ribose [cytoplasm]

223. D-ribose transport out via ABC system, periplasmatic
   ATP [cytoplasm] + H2O [cytoplasm] + D-ribose [cytoplasm] => ADP [cytoplasm] + H+ [cytoplasm] + phosphate [cytoplasm] + D-ribose [periplasm]

224. Salicin diffusion extracellular to periplasm
   Salicin [extracellular] <=> Salicin [periplasm]

225. salicin transport via PEP:Pyr PTS, periplasmatic
   Phosphoenolpyruvate [cytoplasm] + Salicin [periplasm] => Pyruvate [cytoplasm] + Salicin 6-phosphate [cytoplasm]

226. D-glucitol diffusion extracellular to periplasm
   D-glucitol [extracellular] <=> D-glucitol [periplasm]

227. D sorbitol transport via PEPPyr PTS, periplasmatic
   Phosphoenolpyruvate [cytoplasm] + D-glucitol [periplasm] => Pyruvate [cytoplasm] + D-Sorbitol 6-phosphate [cytoplasm]

228. L-serine diffusion extracellular to periplasm
   L-serine [extracellular] <=> L-serine [periplasm]

229. L-serine reversible transport via proton symport, periplasmatic
   H+ [periplasm] + L-serine [periplasm] <=> H+ [cytoplasm] + L-serine [cytoplasm]

230. sulfate diffusion extracellular to periplasm
   sulfate [extracellular] <=> sulfate [periplasm]

231. sulfate transport in via proton symport, periplasmatic
   H+ [periplasm] + sulfate [periplasm] <=> H+ [cytoplasm] + sulfate [cytoplasm]

232. Spermidine diffusion extracellular to periplasm
   Spermidine [extracellular] <=> Spermidine [periplasm]

233. spermidine transport via ABC system, periplasmatic, EC 3.6.3.31
   ATP [cytoplasm] + H2O [cytoplasm] + Spermidine [periplasm] => ADP [cytoplasm] + H+ [cytoplasm] + phosphate [cytoplasm] + Spermidine [cytoplasm]

234. starch, structure 1 (1,6-{7[1,4-Glc], 4[1,4-Glc]}) diffusion extracellular to periplasm
   starch, structure 1 (1,6-{7[1,4-Glc], 4[1,4-Glc]}) [extracellular] <=> starch, structure 1 (1,6-{7[1,4-Glc], 4[1,4-Glc]}) [periplasm]

235. starch, structure 2 (1,6-{2[1,4-Glc], [1,4-Glc]}) diffusion extracellular to periplasm
   starch, structure 2 (1,6-{2[1,4-Glc], [1,4-Glc]}) [extracellular] <=> starch, structure 2 (1,6-{2[1,4-Glc], [1,4-Glc]}) [periplasm]

236. Succinate diffusion extracellular to periplasm
   Succinate [extracellular] <=> Succinate [periplasm]

237. succinate transport via proton symport, periplasmatic
   H+ [periplasm] + Succinate [periplasm] <=> H+ [cytoplasm] + Succinate [cytoplasm]

238. Sucrose diffusion extracellular to periplasm
   Sucrose [extracellular] <=> Sucrose [periplasm]

239. sucrose transport via PEP:Pyr PTS, periplasmatic
   Phosphoenolpyruvate [cytoplasm] + Sucrose [periplasm] => Pyruvate [cytoplasm] + Sucrose 6-phosphate [cytoplasm]

240. Thiamin diffusion extracellular to periplasm
   Thiamin [extracellular] <=> Thiamin [periplasm]

241. thiamine transport via ABC system, periplasmatic
   ATP [cytoplasm] + H2O [cytoplasm] + Thiamin [periplasm] => ADP [cytoplasm] + H+ [cytoplasm] + phosphate [cytoplasm] + Thiamin [cytoplasm]

242. Trehalose diffusion extracellular to periplasm
   Trehalose [extracellular] <=> Trehalose [periplasm]

243. trehalose transport via PEP:Pyr PTS, periplasmatic, EC 2.7.1.69
   Phosphoenolpyruvate [cytoplasm] + Trehalose [periplasm] => Pyruvate [cytoplasm] + alpha,alpha-Trehalose 6-phosphate [cytoplasm]

244. L-tryptophan diffusion extracellular to periplasm
   L-tryptophan [extracellular] <=> L-tryptophan [periplasm]

245. L-tryptophan reversible transport via proton symport, periplasmatic
   H+ [periplasm] + L-tryptophan [periplasm] <=> H+ [cytoplasm] + L-tryptophan [cytoplasm]

246. tetradecanoate (n-C14:0) diffusion extracellular to periplasm
   tetradecanoate (n-C14:0) [extracellular] <=> tetradecanoate (n-C14:0) [periplasm]

247. Tetradecanoate transport via proton symport, periplasmatic
   H+ [periplasm] + tetradecanoate (n-C14:0) [periplasm] => H+ [cytoplasm] + tetradecanoate (n-C14:0) [cytoplasm]

248. L-tyrosine diffusion extracellular to periplasm
   L-tyrosine [extracellular] <=> L-tyrosine [periplasm]

249. L-tyrosine reversible transport via proton symport, periplasmatic
   H+ [periplasm] + L-tyrosine [periplasm] <=> H+ [cytoplasm] + L-tyrosine [cytoplasm]

250. uracil diffusion extracellular to periplasm
   uracil [extracellular] <=> uracil [periplasm]

251. uracil transport in via proton symport, periplasmatic
   H+ [periplasm] + uracil [periplasm] => H+ [cytoplasm] + uracil [cytoplasm]

252. Urea diffusion extracellular to periplasm
   Urea [extracellular] <=> Urea [periplasm]

253. Urea Transport via Facilitate Diffusion, periplasmatic
   Urea [periplasm] <=> Urea [cytoplasm]

254. L-valine diffusion extracellular to periplasm
   L-valine [extracellular] <=> L-valine [periplasm]

255. L-valine transport via ABC system, periplasmatic
   ATP [cytoplasm] + H2O [cytoplasm] + L-valine [periplasm] => ADP [cytoplasm] + H+ [cytoplasm] + phosphate [cytoplasm] + L-valine [cytoplasm]

256. L-valine reversible transport via proton symport, periplasmatic
   H+ [periplasm] + L-valine [periplasm] <=> H+ [cytoplasm] + L-valine [cytoplasm]

257. Xanthine diffusion extracellular to periplasm
   Xanthine [extracellular] <=> Xanthine [periplasm]

258. xanthine transport in via proton symport, periplasmatic
   H+ [periplasm] + Xanthine [periplasm] <=> H+ [cytoplasm] + Xanthine [cytoplasm]